D-Glutamine and D-glutamate metabolism in Streptococcus pyogenes Alab49
Subsystem of Path2Models BMID000000142060, a genome-scale metabolic model of Streptococcus pyogenes Alab49. It holds 4 reactions and 4 genes.
The model assigns no subsystems; reactions are grouped by the KEGG pathway of their KEGG reaction, so a group may be only a fragment of its pathway. Arrows are two-way because the pipeline did not curate directions.

- H(+) + ADP + phosphate + UDP-N-acetylmuramoyl-L-alanyl-D-glutamate(4-) <-> UDP-N-acetylmuramoyl-L-alaninate(3-) + ATP + D-glutamate in the intracellular. UDP-N-acetylmuramoyl-L-alanine:D-glutamate ligase(ADP-forming) (EC 6.3.2.9), encoded by SPYALAB49_001235.
- L-glutamate <-> D-glutamate in the intracellular. glutamate racemase (EC 5.1.1.3), encoded by SPYALAB49_000332.
- H(+) + UDP-N-acetylmuramoyl-L-alaninate(3-) + ADP + phosphate <-> ATP + L-alanine zwitterion + UDP-N-acetyl-alpha-D-muramate in the intracellular. UDP-N-acetylmuramate:L-alanine ligase (ADP-forming) (EC 6.3.2.8), encoded by SPYALAB49_000322.
- H2O + L-glutamine zwitterion <-> NH4(+) + L-glutamate in the intracellular. L-Glutamine amidohydrolase (EC 1.4.1.13, 1.4.7.1, 3.5.1.2, 3.5.1.38, 4.3.3.6, 6.3.5.4, 6.3.5.5), encoded by SPYALAB49_001586.